# Phosphatidylcholine Biosynthesis PC(22:1(13Z)/20:4(5Z,8Z,11Z,14Z)) (PW132853)

Organism: Mus musculus
Category: Metabolic
Propagated by homology from PW015712

## Summary
Phosphatidylcholines (PC) are a class of phospholipids that incorporate a phosphocholine headgroup into a diacylglycerol backbone. They are the most abundant phospholipid in eukaryotic cell membranes and has both structural and signalling roles. In eukaryotes, there exist two phosphatidylcholine biosynthesis pathways: the Kennedy pathway and the methylation pathway. The Kennedy pathway begins with the direct phosphorylation of free choline into phosphocholine followed by conversion into CDP-choline and subsequently phosphatidylcholine. It is the major synthesis route in animals. The methylation pathway involves the 3 successive methylations of phosphatidylethanolamine to form phosphatidylcholine. The first reaction of the Kennedy pathway involves the cytosol-localized enzyme choline/ethanolamine kinase catalyzing the conversion of choline into phosphocholine. Second, choline-phosphate cytidylyltransferase, localized to the endoplasmic reticulum membrane, catalyzes the conversion of phosphocholine to CDP-choline. Last, choline/ethanolaminephosphotransferase catalyzes phosphatidylcholine biosynthesis from CDP-choline. It requires either magnesium or manganese ions as cofactors. A parallel Kennedy pathway forms phosphatidylethanolamine from ethanolamine - the only difference being a different enzyme, ethanolamine-phosphate cytidylyltransferase, catalyzing the second step. Phosphatidylethanolamine is also synthesized from phosphatidylserine in the mitochondrial membrane by phosphatidylserine decarboxylase. Phosphatidylethanolamine funnels into the methylation pathway in which phosphatidylethanolamine N-methyltransferase (PEMT) then catalyzes three sequential N-methylation steps to convert phosphatidylethanolamine to phosphatidylcholine. PEMT uses S-adenosyl-L-methionine as a methyl donor.

## Reactions among these elements
1. Ethanolamine + Adenosine triphosphate => O-Phosphoethanolamine + Adenosine diphosphate + Hydrogen Ion; catalysed by Choline/ethanolamine kinase (Chka)
2. Cytidine triphosphate + O-Phosphoethanolamine => Pyrophosphate + CDP-ethanolamine; catalysed by Ethanolamine-phosphate cytidylyltransferase (Pcyt2)
3. CDP-ethanolamine + DG(22:1(13Z)/20:4(5Z,8Z,11Z,14Z)/0:0) => Cytidine monophosphate + PE(22:1(13Z)/20:4(5Z,8Z,11Z,14Z)); catalysed by Choline/ethanolaminephosphotransferase
4. S-Adenosylmethionine + PE(22:1(13Z)/20:4(5Z,8Z,11Z,14Z)) => S-Adenosylhomocysteine + PE-NMe(22:1(13Z)/20:4(5Z,8Z,11Z,14Z)); catalysed by Phosphatidylethanolamine N-methyltransferase
5. PE-NMe(22:1(13Z)/20:4(5Z,8Z,11Z,14Z)) + S-Adenosylmethionine => PE-NMe2(22:1(13Z)/20:4(5Z,8Z,11Z,14Z)) + S-Adenosylhomocysteine; catalysed by Phosphatidylethanolamine N-methyltransferase
6. S-Adenosylmethionine + PE-NMe2(22:1(13Z)/20:4(5Z,8Z,11Z,14Z)) => S-Adenosylhomocysteine + PC(22:1(13Z)/20:4(5Z,8Z,11Z,14Z)); catalysed by Phosphatidylethanolamine N-methyltransferase
7. Choline + Adenosine triphosphate => Phosphorylcholine + Adenosine diphosphate; catalysed by Choline/ethanolamine kinase (Chka)
8. Phosphorylcholine + Cytidine triphosphate + Hydrogen Ion => CDP-Choline + Pyrophosphate; catalysed by Choline-phosphate cytidylyltransferase (Pcyt1a)
9. CDP-Choline + DG(22:1(13Z)/20:4(5Z,8Z,11Z,14Z)/0:0) => Cytidine monophosphate + Hydrogen Ion + PC(22:1(13Z)/20:4(5Z,8Z,11Z,14Z)); catalysed by Choline/ethanolaminephosphotransferase
10. PS(22:1(13Z)/20:4(5Z,8Z,11Z,14Z)) => PE(22:1(13Z)/20:4(5Z,8Z,11Z,14Z)) + Carbon dioxide; catalysed by Phosphatidylserine decarboxylase

## Proteins
Ethanolamine-phosphate cytidylyltransferase (Pcyt2, Q922E4); Phosphatidylethanolamine N-methyltransferase (Pemt, Q61907); Phosphatidylethanolamine N-methyltransferase (Pemt, Q8R0I1); Choline-phosphate cytidylyltransferase; Choline/ethanolamine kinase; Choline/EthanolaminePhosphoTransferase

## Genes in the diagram
Chka, Cept1

## Metabolites
Adenosine diphosphate; Adenosine triphosphate; Carbon dioxide; CDP-Choline; CDP-ethanolamine; Choline; Cytidine monophosphate; Cytidine triphosphate; DG(22:1(13Z)/20:4(5Z,8Z,11Z,14Z)/0:0); Ethanolamine; Hydrogen Ion; O-Phosphoethanolamine; PC(22:1(13Z)/20:4(5Z,8Z,11Z,14Z)); PE(22:1(13Z)/20:4(5Z,8Z,11Z,14Z)); PE-NMe(22:1(13Z)/20:4(5Z,8Z,11Z,14Z)); PE-NMe2(22:1(13Z)/20:4(5Z,8Z,11Z,14Z)); Phosphorylcholine; PS(22:1(13Z)/20:4(5Z,8Z,11Z,14Z)); Pyrophosphate; S-Adenosylhomocysteine; S-Adenosylmethionine